# Folate biosynthesis - Aeromonas hydrophila ML09-119
KEGG pathway ahy00790
Organism: Aeromonas hydrophila ML09-119 (Prokaryotes > Bacteria > other Gammaproteobacteria > Aeromonas)
Projected from a reference pathway through KEGG orthologs, so not all of it need apply to this organism.
Class: Metabolism > Metabolism of cofactors and vitamins

Tetrahydrofolate biosynthesis, GTP => THF (module M00126, complete in this genome)
Step 1: GTP => Formamidopyrimidine nucleoside triphosphate. GTP + H2O <=> Formamidopyrimidine nucleoside triphosphate (R00428, EC 3.5.4.16). Catalysed by GTP cyclohydrolase IA: folE (AHML_08830).
Step 2: Formamidopyrimidine nucleoside triphosphate => 2,5-Diaminopyrimidine nucleoside triphosphate. Formamidopyrimidine nucleoside triphosphate + H2O <=> 2,5-Diaminopyrimidine nucleoside triphosphate + Formate (R05046, EC 3.5.4.16). Catalysed by GTP cyclohydrolase IA: folE.
Step 3: 2,5-Diaminopyrimidine nucleoside triphosphate <=> 2,5-Diamino-6-(5'-triphosphoryl-3',4'-trihydroxy-2'-oxopentyl)-amino-4-oxopyrimidine (R05048, EC 3.5.4.16). Catalysed by GTP cyclohydrolase IA: folE.
Step 4: 2,5-Diamino-6-(5'-triphosphoryl-3',4'-trihydroxy-2'-oxopentyl)-amino-4-oxopyrimidine => 7,8-Dihydroneopterin 3'-triphosphate. 7,8-Dihydroneopterin 3'-triphosphate + H2O <=> 2,5-Diamino-6-(5'-triphosphoryl-3',4'-trihydroxy-2'-oxopentyl)-amino-4-oxopyrimidine (R04639, EC 3.5.4.16). Catalysed by GTP cyclohydrolase IA: folE.
Step 5: 7,8-Dihydroneopterin 3'-triphosphate => Dihydroneopterin phosphate. 7,8-Dihydroneopterin 3'-triphosphate + H2O <=> Dihydroneopterin phosphate + Diphosphate (R04638, EC 3.6.1.67). Catalysed by dihydroneopterin triphosphate diphosphatase: AHML_10610.
Step 6: Dihydroneopterin phosphate => 7,8-Dihydroneopterin. Reaction R04621. No gene is listed for this step.
* Alternative to steps 5-6: 7,8-Dihydroneopterin 3'-triphosphate => 7,8-Dihydroneopterin. 7,8-Dihydroneopterin 3'-triphosphate + 3 H2O <=> 7,8-Dihydroneopterin + 3 Orthophosphate (R04620, EC 3.1.3.1). Catalysed by alkaline phosphatase: AHML_15055, AHML_15060.
Step 7: 7,8-Dihydroneopterin => 6-(Hydroxymethyl)-7,8-dihydropterin. 7,8-Dihydroneopterin <=> Glycolaldehyde + 6-(Hydroxymethyl)-7,8-dihydropterin (R03504, EC 4.1.2.25). Catalysed by 7,8-dihydroneopterin aldolase/epimerase/oxygenase: AHML_20375.
Step 8: 6-(Hydroxymethyl)-7,8-dihydropterin => 6-Hydroxymethyl-7,8-dihydropterin diphosphate. ATP + 6-(Hydroxymethyl)-7,8-dihydropterin <=> AMP + 6-Hydroxymethyl-7,8-dihydropterin diphosphate (R03503, EC 2.7.6.3). Catalysed by 2-amino-4-hydroxy-6-hydroxymethyldihydropteridine diphosphokinase: AHML_20380, AHML_18725, AHML_21410.
Step 9: From the product of step 7: 6-(Hydroxymethyl)-7,8-dihydropterin => Dihydropteroate. 6-(Hydroxymethyl)-7,8-dihydropterin + 4-Aminobenzoate <=> Dihydropteroate + H2O (R03066, EC 2.5.1.15). Catalysed by dihydropteroate synthase: AHML_17690.
Step 10: From the product of step 8: 6-Hydroxymethyl-7,8-dihydropterin diphosphate => Dihydropteroate. 6-Hydroxymethyl-7,8-dihydropterin diphosphate + 4-Aminobenzoate <=> Diphosphate + Dihydropteroate (R03067, EC 2.5.1.15). Catalysed by dihydropteroate synthase: AHML_17690.
Step 11: Dihydropteroate => Dihydrofolate. ATP + Dihydropteroate + L-Glutamate <=> ADP + Orthophosphate + Dihydrofolate (R02237, EC 6.3.2.12, 6.3.2.17). Catalysed by dihydrofolate synthase / folylpolyglutamate synthase: AHML_14195.
Step 12: Dihydrofolate <=> Tetrahydrofolate. Tetrahydrofolate + NAD+ <=> Dihydrofolate + NADH + H+ (R00936, EC 1.5.1.3). Catalysed by dihydrofolate reductase: AHML_18030; dihydromonapterin reductase / dihydrofolate reductase: AHML_21415. Alternatively: Tetrahydrofolate + NADP+ <=> Dihydrofolate + NADPH + H+ (R00939, EC 1.5.1.3). Catalysed by dihydrofolate reductase: AHML_18030; dihydromonapterin reductase / dihydrofolate reductase: AHML_21415.

PreQ1 biosynthesis, GTP => 7-Aminomethyl-7-deazaguanine (module M00988, complete in this genome)
Step 1: GTP => Formamidopyrimidine nucleoside triphosphate. Reaction R00428 (folE), as in step 1 of module M00126.
Step 2: Formamidopyrimidine nucleoside triphosphate => 2,5-Diaminopyrimidine nucleoside triphosphate. Reaction R05046 (folE), as in step 2 of module M00126.
Step 3: 2,5-Diaminopyrimidine nucleoside triphosphate => 2,5-Diamino-6-(5'-triphosphoryl-3',4'-trihydroxy-2'-oxopentyl)-amino-4-oxopyrimidine. Reaction R05048 (folE), as in step 3 of module M00126.
Step 4: 2,5-Diamino-6-(5'-triphosphoryl-3',4'-trihydroxy-2'-oxopentyl)-amino-4-oxopyrimidine => 7,8-Dihydroneopterin 3'-triphosphate. Reaction R04639 (folE), as in step 4 of module M00126.
Step 5: 7,8-Dihydroneopterin 3'-triphosphate => 6-Carboxy-5,6,7,8-tetrahydropterin. 7,8-Dihydroneopterin 3'-triphosphate + H2O <=> 6-Carboxy-5,6,7,8-tetrahydropterin + Acetaldehyde + Triphosphate (R09959, EC 4.1.2.50). Catalysed by 6-pyruvoyltetrahydropterin/6-carboxytetrahydropterin synthase: AHML_05750.
Step 6: 6-Carboxy-5,6,7,8-tetrahydropterin => 7-Carboxy-7-carbaguanine. 6-Carboxy-5,6,7,8-tetrahydropterin <=> 7-Carboxy-7-carbaguanine + Ammonia (R10002, EC 4.3.99.3). Catalysed by 7-carboxy-7-deazaguanine synthase: AHML_05770, AHML_09985.
Step 7: 7-Carboxy-7-carbaguanine => 7-Cyano-7-carbaguanine. 2 ATP + Ammonia + 7-Carboxy-7-carbaguanine <=> 2 AMP + 2 Diphosphate + 7-Cyano-7-carbaguanine (R09978, EC 6.3.4.20). Catalysed by 7-cyano-7-deazaguanine synthase: AHML_05765, AHML_09980.
Step 8: 7-Cyano-7-carbaguanine => 7-Aminomethyl-7-carbaguanine. 7-Aminomethyl-7-carbaguanine + 2 NADP+ <=> 7-Cyano-7-carbaguanine + 2 NADPH + 2 H+ (R07605, EC 1.7.1.13). Catalysed by 7-cyano-7-deazaguanine reductase: queF (AHML_06165).

Molybdenum cofactor biosynthesis, GTP => molybdenum cofactor (module M00880, complete in this genome)
Step 1: GTP => (8S)-3',8-Cyclo-7,8-dihydroguanosine 5'-triphosphate. GTP + S-Adenosyl-L-methionine + Reduced acceptor <=> (8S)-3',8-Cyclo-7,8-dihydroguanosine 5'-triphosphate + 5'-Deoxyadenosine + L-Methionine + Acceptor (R09394, EC 4.1.99.22). Catalysed by GTP 3',8-cyclase: moaA (AHML_08740).
Step 2: (8S)-3',8-Cyclo-7,8-dihydroguanosine 5'-triphosphate => Precursor Z. (8S)-3',8-Cyclo-7,8-dihydroguanosine 5'-triphosphate + H2O <=> Precursor Z + Diphosphate (R11372, EC 4.6.1.17). Catalysed by cyclic pyranopterin monophosphate synthase: AHML_08785.
Step 3: Precursor Z => Molybdopterin. Precursor Z + 2 Thiocarboxy-[sulfur-carrier protein] <=> Molybdopterin + 2 Sulfur-carrier protein (R09395, EC 2.8.1.12). Catalysed by molybdopterin synthase catalytic subunit: AHML_08795.
Step 4: Molybdopterin => Adenylated molybdopterin. ATP + Molybdopterin <=> Diphosphate + Adenylated molybdopterin (R09726, EC 2.7.7.75). Catalysed by molybdopterin adenylyltransferase: AHML_08780; molybdopterin adenylyltransferase: mogA (AHML_18050).
Step 5: Adenylated molybdopterin => Molybdoenzyme molybdenum cofactor. Adenylated molybdopterin + Molybdate <=> Molybdoenzyme molybdenum cofactor + AMP + H2O (R09735, EC 2.10.1.1). Catalysed by molybdopterin molybdotransferase: AHML_08825, AHML_16590.

Further reactions
* GTP => 2,5-Diamino-6-(5-phospho-D-ribosylamino)pyrimidin-4(3H)-one. GTP + 4 H2O <=> Formate + 2,5-Diamino-6-(5-phospho-D-ribosylamino)pyrimidin-4(3H)-one + 2 Orthophosphate (R00425, EC 3.5.4.25). Catalysed by GTP cyclohydrolase II: AHML_09935; 3,4-dihydroxy 2-butanone 4-phosphate synthase / GTP cyclohydrolase II: AHML_17795.
* 7,8-Dihydroneopterin 3'-triphosphate => 6-Pyruvoyltetrahydropterin. 7,8-Dihydroneopterin 3'-triphosphate <=> 6-Pyruvoyltetrahydropterin + Triphosphate (R04286, EC 4.2.3.12). Catalysed by 6-pyruvoyltetrahydropterin/6-carboxytetrahydropterin synthase: AHML_05750.
* 7,8-Dihydroneopterin => 7,8-Dihydroxanthopterin. 7,8-Dihydroneopterin + Oxygen <=> 7,8-Dihydroxanthopterin + Formate + Glycolaldehyde (R11037, EC 1.13.11.81). Catalysed by 7,8-dihydroneopterin aldolase/epimerase/oxygenase: AHML_20375.
* 7,8-Dihydroneopterin <=> 7,8-Dihydromonapterin (R11073, EC 5.1.99.8). Catalysed by 7,8-dihydroneopterin aldolase/epimerase/oxygenase: AHML_20375.
* 7,8-Dihydromonapterin => 5,6,7,8-Tetrahydromonapterin. 5,6,7,8-Tetrahydromonapterin + NADP+ <=> 7,8-Dihydromonapterin + NADPH + H+ (R11019, EC 1.5.1.50). Catalysed by dihydromonapterin reductase / dihydrofolate reductase: AHML_21415.
* 4-(beta-D-Ribofuranosyl)aniline 5'-phosphate + 6-Hydroxymethyl-7,8-dihydropterin diphosphate => N-[(7,8-Dihydropterin-6-yl)methyl]-4-(beta-D-ribofuranosyl)aniline 5'-phosphate. 6-Hydroxymethyl-7,8-dihydropterin diphosphate + 4-(beta-D-Ribofuranosyl)aniline 5'-phosphate <=> N-[(7,8-Dihydropterin-6-yl)methyl]-4-(beta-D-ribofuranosyl)aniline 5'-phosphate + Diphosphate (R10339, EC 2.5.1.105). Catalysed by 7,8-dihydropterin-6-yl-methyl-4-(beta-D-ribofuranosyl)aminobenzene 5'-phosphate synthase: AHML_21445.
* Dihydrofolate <=> Folate. Dihydrofolate + NAD+ <=> Folate + NADH + H+ (R02235, EC 1.5.1.3). Catalysed by dihydrofolate reductase: AHML_18030.
* Folate => Tetrahydrofolate. Tetrahydrofolate + 2 NAD+ <=> Folate + 2 NADH + 2 H+ (R00937, EC 1.5.1.3). Catalysed by dihydrofolate reductase: AHML_18030.
* Tetrahydrofolate <=> THF-L-glutamate. ATP + Tetrahydrofolate + L-Glutamate <=> ADP + Orthophosphate + THF-L-glutamate (R00942, EC 6.3.2.17). Catalysed by dihydrofolate synthase / folylpolyglutamate synthase: AHML_14195.
* Folate => Tetrahydrofolate. Tetrahydrofolate + 2 NADP+ <=> Folate + 2 NADPH + 2 H+ (R00940, EC 1.5.1.3). Catalysed by dihydrofolate reductase: AHML_18030.
* Dihydrofolate <=> Folate. Dihydrofolate + NADP+ <=> Folate + NADPH + H+ (R02236, EC 1.5.1.3). Catalysed by dihydrofolate reductase: AHML_18030.
* Tetrahydrobiopterin => 4a-Hydroxytetrahydrobiopterin. L-Phenylalanine + Tetrahydrobiopterin + Oxygen <=> L-Tyrosine + 4a-Hydroxytetrahydrobiopterin (R07211, EC 1.14.16.1). Catalysed by phenylalanine-4-hydroxylase: phhA (AHML_10190).
* 4a-Hydroxytetrahydrobiopterin => Dihydrobiopterin. 4a-Hydroxytetrahydrobiopterin <=> Dihydrobiopterin + H2O (R04734, EC 4.2.1.96). Catalysed by 4a-hydroxytetrahydrobiopterin dehydratase: phhB (AHML_10195).
* 7,8-Dihydrobiopterin => Tetrahydrobiopterin. Tetrahydrobiopterin + NADP+ <=> 7,8-Dihydrobiopterin + NADPH + H+ (R11765, EC 1.5.1.3). Catalysed by dihydrofolate reductase: AHML_18030.
* Molybdoenzyme molybdenum cofactor => Guanylyl molybdenum cofactor. Molybdoenzyme molybdenum cofactor + GTP <=> Guanylyl molybdenum cofactor + Diphosphate (R11581, EC 2.7.7.77). Catalysed by molybdenum cofactor guanylyltransferase: AHML_16585.
* Molybdoenzyme molybdenum cofactor => Cytidylyl molybdenum cofactor. Molybdoenzyme molybdenum cofactor + CTP <=> Cytidylyl molybdenum cofactor + Diphosphate (R11582, EC 2.7.7.76). Catalysed by molybdenum cofactor cytidylyltransferase: AHML_12175.
* Chorismate => 4-Amino-4-deoxychorismate. Chorismate + L-Glutamine <=> 4-Amino-4-deoxychorismate + L-Glutamate (R01716, EC 2.6.1.85). Catalysed by para-aminobenzoate synthetase component II: AHML_17055; para-aminobenzoate synthetase component I: AHML_10790.
* 4-Amino-4-deoxychorismate => 4-Aminobenzoate. 4-Amino-4-deoxychorismate <=> 4-Aminobenzoate + Pyruvate (R05553, EC 4.1.3.38). Catalysed by 4-amino-4-deoxychorismate lyase: AHML_11665.
* THF-polyglutamate <=> THF-polyglutamate. ATP + THF-polyglutamate(n) + L-Glutamate <=> ADP + Orthophosphate + THF-polyglutamate(n+1) (R04241, EC 6.3.2.17). Catalysed by dihydrofolate synthase / folylpolyglutamate synthase: AHML_14195.

Modules complete in this genome
* Tetrahydrofolate biosynthesis, GTP => THF (M00126)
* Molybdenum cofactor biosynthesis, GTP => molybdenum cofactor (M00880)
* PreQ1 biosynthesis, GTP => 7-Aminomethyl-7-deazaguanine (M00988)
